De Novo Triacylglycerol Biosynthesis TG(18:1(9Z)/20:3(8Z,11Z,14Z)/20:3(5Z,8Z,11Z)) (SMP0159495)

Organism: Bos taurus
Category: Metabolite Pathway / Metabolic
Propagated by homology from SMP0033186

Description:
A triglyceride (TG, triacylglycerol, TAG, or triacylglyceride) is an ester derived from glycerol and three fatty acids. Triglycerides are the main constituents of body fat in humans and other animals, as well as vegetable fat. They are also present in the blood to enable the bidirectional transference of adipose fat and blood glucose from the liver, and are a major component of human skin oils. (Wikipedia) De novo biosynthesis of triglycerides is also known as the phosphatidic acid pathway, and it is mainly associated with the liver and adipose tissue. All membrane-localized enzymes are coloured dark green in the image. First, dihydroxyacetone phosphate (or glycerone phosphate) from glycolysis is used by the cytosolic enzyme glycerol-3-phosphate dehydrogenase [NAD(+)] to synthesize sn-glycerol 3-phosphate. Second, the mitochondrial outer membrane enzyme glycerol-3-phosphate acyltransferase esterifies an acyl-group to the sn-1 position of sn-glycerol 3-phosphate to form 1-acyl-sn-glycerol 3-phosphate (lysophosphatidic acid or LPA). The next three steps are localized to the endoplasmic reticulum membrane. The enzyme 1-acyl-sn-glycerol-3-phosphate acyltransferase converts LPA into phosphatidic acid (1,2-diacyl-sn-glycerol 3-phosphate) by esterifying an acyl-group to the sn-2 position of the glycerol backbone. Next, magnesium-dependent phosphatidate phosphatase catalyzes the conversion of phosphatidic acid into diacylglycerol. Last, the enzyme diacylglycerol O-acyltransferase synthesizes triacylglycerol from diacylglycerol and a fatty acyl-CoA.

Reactions among these elements:
1. Dihydroxyacetone phosphate + NADH => Glycerol 3-phosphate + NAD; catalyst: Glycerol-3-phosphate dehydrogenase [NAD(+)], cytoplasmic (GPD1)
2. Oleoyl-CoA + Glycerol 3-phosphate => Coenzyme A + LysoPA(18:1(9Z)/0:0); catalyst: Glycerol-3-phosphate acyltransferase (GNPAT), glycerol-3-phosphate acyltransferase
3. LysoPA(18:1(9Z)/0:0) + Dihomo-γ-Linolenoyl-CoA => Coenzyme A + PA(18:1(9Z)/20:3(8Z,11Z,14Z)); catalyst: 1-Acyl-sn-glycerol-3-phosphate acyltransferase (AGPAT1)
4. PA(18:1(9Z)/20:3(8Z,11Z,14Z)) + Water => DG(18:1(9Z)/20:3(8Z,11Z,14Z)/0:0) + Phosphate; catalyst: Phosphatidate phosphatase
5. DG(18:1(9Z)/20:3(8Z,11Z,14Z)/0:0) + Meadoyl-CoA => TG(18:1(9Z)/20:3(8Z,11Z,14Z)/20:3(5Z,8Z,11Z)) + Coenzyme A; catalyst: Diacylglycerol O-acyltransferase

Proteins:
Glycerol-3-phosphate dehydrogenase [NAD(+)], cytoplasmic (GPD1, Q5EA88)

Metabolites:
Coenzyme A; DG(18:1(9Z)/20:3(8Z,11Z,14Z)/0:0); Dihomo-γ-Linolenoyl-CoA; Dihydroxyacetone phosphate; Glycerol 3-phosphate; Hydrogen Ion; LysoPA(18:1(9Z)/0:0); Meadoyl-CoA; NAD; NADH; Oleoyl-CoA; PA(18:1(9Z)/20:3(8Z,11Z,14Z)); Phosphate; TG(18:1(9Z)/20:3(8Z,11Z,14Z)/20:3(5Z,8Z,11Z)); Water

References:
PMID 16305752, PMID 16276094, PMID 11860120, PMID 19393038, PMID 11827942, PMID 12077321